SRR9274896.asm1 (Gibbons-Lab/2021_microbiome_course_data): Xylan Metabolism
Organism: an organism or community that the file does not name
5 reactions and 4 genes.
The model file names no subsystems; reactions are grouped by the subsystem or pathway that their identifiers have in BiGG, VMH, KEGG or MetaCyc, so a group may be only a fragment of its pathway.

1. Alpha-glucuronidase, de-branching xylan (GLCURS1)
   H2O + Xylan (4 backbone units, 1 glcur side chain) ⇌ D-Glucuronate + Xylotetraose  (cytosol)
   Genes: k141_478_3

2. Exo-xylosidase (XYLOS1)
   3 H2O + Xylotetraose ⇌ 4 D-Xylose  (cytosol)
   Genes: k141_1091_5 or k141_1329_12

3. Exo-xylosidase (XYLOS2)
   2 H2O + Xylotriose ⇌ 3 D-Xylose  (cytosol)
   Genes: k141_1091_5 or k141_1329_12

4. Exo-xylosidase (XYLOS3)
   H2O + Xylobiose ⇌ 2 D-Xylose  (cytosol)
   Genes: k141_1091_5 or k141_1329_12

5. Xylanase (endo-acting) (extracellular) (XYLe)
   H2O + Xylan (8 backbone units, 2 glcur side chain) → 2 Xylan (4 backbone units, 1 glcur side chain)  (extracellular space)
   Genes: k141_267_3